A KEGG organism pathway
Organism: Salmonella enterica subsp. enterica serovar Typhimurium var. 5- CFSAN001921 (Prokaryotes > Bacteria > Enterobacteria > Salmonella)
Derived from the reference map by orthology, which does not show that the pathway is active here.

Reactions:
- Phenylpyruvate <=> L-Phenylalanine. L-Phenylalanine + 2-Oxoglutarate <=> Phenylpyruvate + L-Glutamate (R00694, EC 2.6.1.1, 2.6.1.57, 2.6.1.9). Catalysed by aspartate aminotransferase: CFSAN001921_12215; histidinol-phosphate aminotransferase: CFSAN001921_06420; aromatic-amino-acid transaminase: CFSAN001921_19175.
- D-Phenylalanine => Phenylpyruvate. D-Phenylalanine + H2O + Quinone <=> Phenylpyruvate + Ammonia + Hydroquinone (R01374, EC 1.4.5.1). Catalysed by D-amino-acid dehydrogenase: CFSAN001921_08070.
- Phenylacetaldehyde <=> Phenylacetic acid. Phenylacetaldehyde + NAD+ + H2O <=> Phenylacetic acid + NADH + H+ (R02536, EC 1.2.1.39). Catalysed by phenylacetaldehyde dehydrogenase: CFSAN001921_01380.
- L-Phenylalanine => N-Acetyl-L-phenylalanine. Acetyl-CoA + L-Phenylalanine <=> CoA + N-Acetyl-L-phenylalanine (R00693, EC 2.3.1.53). Catalysed by L-phenylalanine/L-methionine N-acetyltransferase: CFSAN001921_22720.
- L-Phenylalanine => 2-Phenylacetamide. L-Phenylalanine + Oxygen <=> 2-Phenylacetamide + CO2 (R00698, EC 1.11.1.21). Catalysed by catalase-peroxidase: CFSAN001921_19880.

Name of this pathway: Phenylalanine metabolism - Salmonella enterica subsp. enterica serovar Typhimurium var. 5- CFSAN001921
KEGG pathway setc00360
Class: Metabolism > Amino acid metabolism
